One subsystem of Brevundimonas-naejangsanensis (paromita98/RECONSTRUCTION-OF-GENOME-SCALE-METABOLIC-MODEL), a genome-scale metabolic model of Brevundimonas naejangsanensis: 5 reactions and 5 genes.

reaction | equation | compartment | EC | gene rule | PMID
UDP-3-O-[(3R)-3-hydroxymyristoyl]-N-acetylglucosamine amidohydrolase | H2O + UDP-3-O-(beta-hydroxymyristoyl)-N-acetylglucosamine <-> Acetate + UDP-3-O-(beta-hydroxymyristoyl)-D-glucosamine | cytosol | 3.5.1.108 | NZ_CP032707_1_344523_343684 | -
(3R)-3-hydroxymyristoyl-[acyl-carrier protein]:UDP-3-O-[(3R)-3-hydroxymyristoyl]-alpha-D-glucosamine N-acetyltransferase | UDP-3-O-(beta-hydroxymyristoyl)-D-glucosamine + HMA -> H+ + UDP-2,3-bis(3-hydroxytetradecanoyl)glucosamine + ACP | cytosol | 2.3.1.191 | NZ_CP032707_1_2846378_2845365 or NZ_CP032707_1_2864509_2863496 | -
UDP-2,3-bis[(3R)-3-hydroxymyristoyl]-alpha-D-glucosamine 2,3-bis[(3R)-3-hydroxymyristoyl]-beta-D-glucosaminyl 1-phosphate phosphohydrolase | H2O + UDP-2,3-bis(3-hydroxytetradecanoyl)glucosamine -> 2 H+ + UMP + Lipid X | cytosol | 3.6.1.54 | NZ_CP032707_1_2844102_2843284 or NZ_CP032707_1_2862232_2861414 | -
UDP-2,3-bis(3-hydroxytetradecanoyl)glucosamine:2,3-bis-(3-hydroxytetradecanoyl)-alpha-D-glucosaminyl-1-phosphate 2,3-bis(3-hydroxytetradecanoyl)-glucosaminyltransferase | UDP-2,3-bis(3-hydroxytetradecanoyl)glucosamine + Lipid X <-> UDP + Lipid A disaccharide | cytosol | 2.4.1.182 | - | -
ATP:2,3,2',3'-tetrakis(3-hydroxytetradecanoyl)-D-glucosaminyl-beta-D-1,6-glucosaminyl-alpha-phosphate 4-O'-phosphotransferase | ATP + Lipid A disaccharide -> H+ + ADP + Lipid IV(A) | cytosol | 2.7.1.130 | - | -

Subsystem: lipid IVA biosynthesis (2,3-diamino-2,3-dideoxy-D-glucopyranose-containing)